Exchange and demand reactions in an organism or community that the file does not name
Subsystem of SRR9220238.asm1 (Gibbons-Lab/2021_microbiome_course_data), a genome-scale metabolic model of an organism or community that the file does not name. It holds 248 reactions.

Boundary reactions, cytosol, leaves the system: 2-Octaprenyl-6-hydroxyphenol; P-Cresol; Lipoate (protein bound).

Boundary reactions, extracellular space, both ways: (R)-Propane-1,2-diol; (S)-Propane-1,2-diol; 1,4-alpha-D-glucan; 2,5-diketo-D-gluconate; 2-Dehydro-3-deoxy-D-gluconate; N 2 methyl 3 5 dinitrophenyl 4 methyl 3 5 dinitroaniline; 2 methylpropanoic acid; 2-Phosphoglycolate; 3,4-Dihydroxybenzoate; N N bis 3 5 dinitrotolyl amine; 3 AMP; 3 CMP; Guanosine 3 phosphate; 3 methylbutanoic acid; 3-Oxoadipate; 3 UMP; 4-Aminobutanoate; 4-Amino-5-hydroxymethyl-2-methylpyrimidine; 4-Hydroxy-benzyl alcohol; 4-Hydroxybenzoate; Trans 4 Hydroxy L proline; 4 Oxopentanoate; 5-Dehydro-D-gluconate; 5'-deoxyribose; L-alanine-L-glutamate; Alpha L Arabinan; L-Cysteate; 3 Hydroxy 4Z decenic acid; 3 hydroxydecanoic acid; 3 hydroxyhexanoic acid; 3 Hydroxytetradecanoic acid; D-Arabitol; L Arabinitol; Acetoacetate; Acetaldehyde; N-Acetyl-D-glucosamine; N-Acetyl-D-mannosamine; N-Acetylneuraminate; R Acetoin; Acetamide; Adenine; Adenosine; 2-Oxoglutarate; Beta-Alanine; Ala L asp L; Ala L glu L; D-Alanine; L-Alanine; D-Alanyl-D-alanine; N-Acetyl-D-glucosamine(anhydrous)N-Acetylmuramic acid; L-Arabinose; Alpha-L-Arabinan (3 subunits); Arbutin; L-Arginine; L-Ascorbate; L-Asparagine; L-Aspartate; Biotin; Benzoate; Benzyl alcohol; Calcium; Cellobiose; Cys Gly; Choline; N,N'-diacetylchitobiose; Citrate; Chloride; CO2; Carbon monoxide; Coenzyme A; Co2+; Creatine cytosol; L-Carnitine; Creatinine; Copper; L-Cysteine; Decanoate (n-C10:0); Dextrin; 4,5-dihydroxy-2,3-pentanedione; Deoxyribose; 1-deoxy-D-xylulose; Enterochelin; Ethanolamine; Fe2+; Iron (Fe3+); Fe(III)dicitrate; Ferrypyoverdine P putida KT2440 specific; Fe-enterobactin; Folate; D-Fructose; L-fuculose; D-Glucose 1-phosphate; Sn-Glycero-3-phosphocholine; Sn-Glycero-3-phosphoethanolamine; Glycerophosphoglycerol; Sn-Glycero-3-phospho-1-inositol; Glycerophosphoserine; Beta D-Galactose; D-Galactose; Galactitol; D-Glucosamine; Glycolaldehyde; D-Glucose; Alpha D-glucose; D Gluconate; D-Gluconate; D-Glucarate; L-Glutamine; L-Glutamate; Beta-1,3/1,4-glucan (Barley, n=4, Glc beta1->3,4 Glc); Beta-1,3/1,4-glucan (Barley, n=6, Glc beta1->3,4 Glc); Glutarate; Gly asn L; Gly asp L; Glycine; Gly glu L; Gly pro L C7H12N2O3; D-Glyceraldehyde; Glycine betaine; Glycerol 2-phosphate; Glycerol 3-phosphate; Glycerol; Glycolate; Reduced glutathione; Guanine; H2O; Hydrogen sulfide; H+; Bicarbonate; L-Histidine; Hydroquinone; Hexanoate (n-C6:0); Hypoxanthine; Isobutanol; L-Idonate; L-Isoleucine; Myo-Inositol; Iron bound extracellular staphyloferrin A; Iron bound extracellular staphyloferrin B; Potassium; Lactose; L-Leucine; Lipoate; Laminaribiose; L-Lysine; D-Malate; Maltose; Maltoheptaose; Maltohexaose; Maltotriose.

Boundary reactions, extracellular space, both ways: Maltotetraose; D-Mannose; Mannobiose (beta-1,4); Mannotriose (beta-1,4); Melibiose; Methanol; Met L ala L C8H16N2O3S; D-Methionine; L-Methionine; L methionine R oxide; L Methionine S oxide; L-methionine-R-sulfoxide; L-Methionine Sulfoxide; Magnesium; S-Methyl-L-methionine; Manganese; D-Mannitol 1-phosphate; D-Mannitol; Molybdate; Methanesulfonate; Nicotinate; Nicotinamide; Ammonium; NMN; Nitrite; Nitrate; O2; Octadecenoate (n-C18:1); Octanoate (n-C8:0); Ornithine; Phenylacetaldehyde; Phenylethyl alcohol; Phenethylamine; L-Phenylalanine; Protoheme; Phosphate; (R)-Pantothenate; Propionate (n-C3:0); Propanoyl phosphate; Diphosphate; L-Proline; Proline-histidine-glutamine tripeptide; O-Phospho-L-serine; Putrescine; Pyoverdine P putida specific; Pyruvate; Alpha-D-Ribose 5-phosphate; Raffinose; Ribitol; D-Ribose; Riboflavin C17H20N4O6; L-Rhamnose; Sulfur; Salmochelin-S4; Salmochelin-S4-Fe-III; D-Sorbitol; Selenate; D-Serine; L-Serine; Serine-glutamine-glycine tripeptide; Shikimate; Selenite; Sulfate; Spermidine; Starch; Staphyloferrin A; Staphyloferrin B; Succinate; Sucrose; L-tartrate; Taurine; Thiamin; L-Threonine; L-Threonine O-3-phosphate; Thymine; 2 4 6 Trinitrotoluene; Trehalose; L-Tryptophan; Thiosulfate; Trithionate; L-Tyrosine; Undecaprenyl diphosphate; Undecaprenyl phosphate; UMP; Uracil; Urate; Urea; Uridine; L-Valine; Xanthine; Xylotriose; D-Xylose; Xylan (4 backbone units, 1 glcur side chain); Xylobiose; Zinc.